inosine-5'-phosphate biosynthesis I in an organism or community that the file does not name
Subsystem of GCA_001077535.2 (dienerlab/2026_strain_course), a genome-scale metabolic model of an organism or community that the file does not name. It holds 6 reactions and 5 genes.

- Adenylosuccinate <-> AMP + Fumarate in the cytosol. N6-(1,2-dicarboxyethyl)AMP AMP-lyase (fumarate-forming) (EC 4.3.2.2), encoded by CP011968_1_1273. KEGG R01083; MetaNetX MNXR95493.
- SAICAR <-> H+ + Fumarate + AICAR in the cytosol. 1-(5'-Phosphoribosyl)-5-amino-4-(N-succinocarboxamide)-imidazole AMP-lyase (EC 4.3.2.2), encoded by CP011968_1_1273. MetaNetX MNXR95494.
- 10-Formyltetrahydrofolate + AICAR <-> Tetrahydrofolate + FAICAR in the cytosol. 10-Formyltetrahydrofolate:5'-phosphoribosyl-5-amino-4-imidazolecarboxamide formyltransferase (EC 2.1.2.3), encoded by CP011968_1_317. KEGG R04560; MetaNetX MNXR95639.
- H2O + IMP <-> FAICAR in the cytosol. IMP 1,2-hydrolase (decyclizing) (EC 3.5.4.10), encoded by CP011968_1_317. KEGG R01127; MetaNetX MNXR100783.
- ATP + H2CO3 + AIR -> Phosphate + H+ + ADP + 5'-Phosphoribosyl-4-carboxy-5-aminoimidazole in the cytosol. NCAIR synthetase and NCAIR mutase, encoded by CP011968_1_207.
- ATP + L-Aspartate + 5'-Phosphoribosyl-4-carboxy-5-aminoimidazole -> Phosphate + H+ + ADP + SAICAR in the cytosol. 1-(5-Phosphoribosyl)-5-amino-4-carboxyimidazole:L-aspartate ligase (ADP-forming) (EC 6.3.2.6), encoded by CP011968_1_313 or CP011968_1_549. MetaNetX MNXR103158.

Genes: CP011968_1_1273, CP011968_1_317, CP011968_1_313, CP011968_1_549, CP011968_1_207